Cardiolipin Biosynthesis CL(18:0/18:1(11Z)/18:2(9Z,12Z)/22:0) (SMP0081367, PW082383)

Organism: Arabidopsis thaliana
Category: Metabolic

Steps
1. NADH + Dihydroxyacetone phosphate + Hydrogen Ion => NAD + Glycerol 3-phosphate; enzyme: Glycerol-3-phosphate dehydrogenase [NAD(+)], chloroplastic (DHAPRD)
2. Stearoyl-CoA + Glycerol 3-phosphate => Coenzyme A + LPA(18:0/0:0); enzyme: glycerol-3-phosphate acyltransferase 1 (GPAT1)
3. LPA(18:0/0:0) + cis-Vaccenoyl-CoA => Coenzyme A + PA(18:0/18:1(11Z)); enzyme: 1-acyl-sn-glycerol-3-phosphate acyltransferase 3 (LPAT3)
4. Transport: PA(18:0/18:1(11Z)) [Mitochondrial Outer Membrane] => PA(18:0/18:1(11Z)) [Mitochondrial Inner Membrane]
5. Cytidine triphosphate + PA(18:0/18:1(11Z)) => CDP-DG(18:0/18:1(11Z)) + Pyrophosphate; enzyme: Phosphatidate cytidylyltransferase 1 (CDS1); EC 2.7.7.41
6. CDP-DG(18:0/18:1(11Z)) + Glycerol 3-phosphate => Cytidine monophosphate + PGP(18:0/18:1(11Z)); enzyme: CDP-diacylglycerol--glycerol-3-phosphate 3-phosphatidyltransferase 1, chloroplastic (PGP1); EC 2.7.8.5
7. Water + PGP(18:0/18:1(11Z)) => PG(18:0/18:1(11Z)) + Phosphate; enzyme: Putative dual specificity protein phosphatase DSP8 (AT2G35680)
8. PG(18:0/18:1(11Z)) + CDP-DG(18:2(9Z,12Z)/22:0) => Cytidine monophosphate + CL(18:0/18:1(11Z)/18:2(9Z,12Z)/22:0); enzyme: Cardiolipin synthase (CMP-forming), mitochondrial (CLS)

Linked pathways
Glycolysis via Dihydroxyacetone phosphate

Proteins
Cardiolipin synthase (CMP-forming), mitochondrial (CLS, Q93YW7); Phosphatidate cytidylyltransferase 1 (CDS1, O04928); 1-acyl-sn-glycerol-3-phosphate acyltransferase 3 (LPAT3, Q9SYC8); Putative dual specificity protein phosphatase DSP8 (AT2G35680, Q9ZQP1); glycerol-3-phosphate acyltransferase 1 (GPAT1, Q9SHJ5); CDP-diacylglycerol--glycerol-3-phosphate 3-phosphatidyltransferase 1, chloroplastic (PGP1, O80952); Glycerol-3-phosphate dehydrogenase [NAD(+)] 1, chloroplastic (DHAPRD, Q9SCX9)

Metabolites
CDP-DG(18:0/18:1(11Z)); CDP-DG(18:2(9Z,12Z)/22:0); CL(18:0/18:1(11Z)/18:2(9Z,12Z)/22:0); Coenzyme A; Cytidine monophosphate; Cytidine triphosphate; Dihydroxyacetone phosphate; Glycerol 3-phosphate; Hydrogen Ion; LPA(18:0/0:0); NAD; NADH; PA(18:0/18:1(11Z)); PG(18:0/18:1(11Z)); PGP(18:0/18:1(11Z)); Phosphate; Pyrophosphate; Stearoyl-CoA; Water; cis-Vaccenoyl-CoA

Description
Cardiolipin (CL) is an important component of the inner mitochondrial membrane, and it is essential for the optimal function of numerous enzymes that are involved in mitochondrial energy metabolism (Wikipedia). Cardiolipin biosynthesis occurs mainly in the mitochondria. All membrane-localized enzymes are coloured dark green in the image. First, dihydroxyacetone phosphate (or glycerone phosphate) from glycolysis is used by the chloroplastic enzyme glycerol-3-phosphate dehydrogenase [NAD(+)] to synthesize sn-glycerol 3-phosphate. Second, the mitochondrial enzyme glycerol-3-phosphate acyltransferase esterifies an acyl-group to the sn-1 position of sn-glycerol 3-phosphate to form 1-acyl-sn-glycerol 3-phosphate (lysophosphatidic acid or LPA). Third, the enzyme 1-acyl-sn-glycerol-3-phosphate acyltransferase converts LPA into phosphatidic acid (PA or 1,2-diacyl-sn-glycerol 3-phosphate) by esterifying an acyl-group to the sn-2 position of the glycerol backbone. PA is then transferred to the inner mitochondrial membrane to continue cardiolipin synthesis. Fourth, magnesium-dependent phosphatidate cytidylyltransferase catalyzes the conversion of PA into CDP-diacylglycerol. Fifth, CDP-diacylglycerol--glycerol-3-phosphate 3-phosphatidyltransferase synthesizes phosphatidylglycerophosphate (PGP). Sixth, phosphatidylglycerophosphatase and protein-tyrosine phosphatase dephosphorylates PGP to form phosphatidylglycerol (PG). Last, cardiolipin synthase catalyzes the synthesis of cardiolipin by transferring a phosphatidyl group from a second CDP-diacylglycerol to PG. It requires a divalent metal cation cofactor.